One subsystem of AGORA2 Bacteroides ureolyticus DSM 20703, a genome-scale metabolic model of Bacteroides ureolyticus DSM 20703, version 2.01: 5 reactions and 5 genes.

- D-ribulose 5-phosphate(2-) ⇌ D-Arabinose 5-phosphate in the cytosol. arabinose-5-phosphate isomerase (EC 5.3.1.13), encoded by g.29563.CDS.823. MetaNetX MNXR300.
- D-ribose ⇌ D-ribulose in the cytosol. D ribose aldose ketose isomerase, encoded by g.29563.CDS.579. MetaNetX MNXR71594.
- L-Ribulose 5-phosphate ⇌ L-Xylulose 5-phosphate in the cytosol. L-ribulose-5-phosphate 3-epimerase (EC 5.1.3.22, 5.-.-.-), encoded by 1121102.3.1243_38.peg. MetaNetX MNXR5347.
- H2O + 2 NAD+ + UDPglucose ⇌ 3 H+ + 2 NADH + UDP-D-glucuronate in the cytosol. UDPglucoseNAD+ oxidoreductase (EC 1.1.1.22), encoded by g.29563.CDS.1660. MetaNetX MNXR70030.
- aldehydo-D-xylose ⇌ D-xylulose in the cytosol. xylose isomerase (EC 5.3.1.5), encoded by g.29563.CDS.1443. MetaNetX MNXR93714.

Genes: g.29563.CDS.823, g.29563.CDS.579, 1121102.3.1243_38.peg, g.29563.CDS.1660, g.29563.CDS.1443

Subsystem: Pentose and glucuronate interconversions